Cardiolipin Biosynthesis CL(22:5(4Z,7Z,10Z,13Z,16Z)/18:2(9Z,12Z)/18:4(6Z,9Z,12Z,15Z)/18:2(9Z,12Z)) (SMP0243315)

Organism: Homo sapiens
Category: Metabolite Pathway / Metabolic

Description
Cardiolipin (CL) is an important component of the inner mitochondrial membrane where it constitutes about 20% of the total lipid composition. It is essential for the optimal function of numerous enzymes that are involved in mitochondrial energy metabolism (Wikipedia). Cardiolipin biosynthesis occurs mainly in the mitochondria, but there also exists an alternative synthesis route for CDP-diacylglycerol that takes place in the endoplasmic reticulum. This second route may supplement this pathway. All membrane-localized enzymes are coloured dark green in the image. First, dihydroxyacetone phosphate (or glycerone phosphate) from glycolysis is used by the cytosolic enzyme glycerol-3-phosphate dehydrogenase [NAD(+)] to synthesize sn-glycerol 3-phosphate. Second, the mitochondrial outer membrane enzyme glycerol-3-phosphate acyltransferase esterifies an acyl-group to the sn-1 position of sn-glycerol 3-phosphate to form 1-acyl-sn-glycerol 3-phosphate (lysophosphatidic acid or LPA). Third, the enzyme 1-acyl-sn-glycerol-3-phosphate acyltransferase converts LPA into phosphatidic acid (PA or 1,2-diacyl-sn-glycerol 3-phosphate) by esterifying an acyl-group to the sn-2 position of the glycerol backbone. PA is then transferred to the inner mitochondrial membrane to continue cardiolipin synthesis. Fourth, magnesium-dependent phosphatidate cytidylyltransferase catalyzes the conversion of PA into CDP-diacylglycerol. Fifth, CDP-diacylglycerol--glycerol-3-phosphate 3-phosphatidyltransferase synthesizes phosphatidylglycerophosphate (PGP). Sixth, phosphatidylglycerophosphatase and protein-tyrosine phosphatase dephosphorylates PGP to form phosphatidylglycerol (PG). Last, cardiolipin synthase catalyzes the synthesis of cardiolipin by transferring a phosphatidyl group from a second CDP-diacylglycerol to PG. It requires a divalent metal cation cofactor.

Proteins
Glycerol-3-phosphate dehydrogenase [NAD(+)], cytoplasmic (GPD1, P21695); 1-Acyl-sn-glycerol-3-phosphate acyltransferase epsilon (AGPAT5, Q9NUQ2); Phosphatidate cytidylyltransferase 2 (CDS2, O95674); CDP-diacylglycerol--glycerol-3-phosphate 3-phosphatidyltransferase, mitochondrial (PGS1, Q32NB8); Phosphatidylglycerophosphatase and protein-tyrosine phosphatase 1 (PTPMT1, Q8WUK0); Cardiolipin synthase (CRLS1, Q9UJA2); Glycerol-3-phosphate acyltransferase

Genes in the diagram
GPAM

Metabolites
CDP-DG(22:5(4Z,7Z,10Z,13Z,16Z)/18:2(9Z,12Z)); Coenzyme A; Cytidine monophosphate; Cytidine triphosphate; Dihydroxyacetone phosphate; Glycerol 3-phosphate; Hydrogen Ion; Linoleoyl-CoA; LysoPA(22:5(4Z,7Z,10Z,13Z,16Z)/0:0); NAD; NADH; Osbondoyl-CoA; PA(22:5(4Z,7Z,10Z,13Z,16Z)/18:2(9Z,12Z)); PG(16:0/16:0); PGP(22:5(4Z,7Z,10Z,13Z,16Z)/18:2(9Z,12Z)); Phosphate; Pyrophosphate; Water

Reactions among these elements
1. Dihydroxyacetone phosphate + NADH => Glycerol 3-phosphate + NAD; catalyst: Glycerol-3-phosphate dehydrogenase [NAD(+)], cytoplasmic (GPD1)
2. Osbondoyl-CoA + Glycerol 3-phosphate => Coenzyme A + LysoPA(22:5(4Z,7Z,10Z,13Z,16Z)/0:0); catalyst: Glycerol-3-phosphate acyltransferase (GPAM)
3. LysoPA(22:5(4Z,7Z,10Z,13Z,16Z)/0:0) + Linoleoyl-CoA => PA(22:5(4Z,7Z,10Z,13Z,16Z)/18:2(9Z,12Z)) + Coenzyme A; catalyst: 1-Acyl-sn-glycerol-3-phosphate acyltransferase epsilon (AGPAT5)
4. Cytidine triphosphate + PA(22:5(4Z,7Z,10Z,13Z,16Z)/18:2(9Z,12Z)) => Pyrophosphate + CDP-DG(22:5(4Z,7Z,10Z,13Z,16Z)/18:2(9Z,12Z)); catalyst: Phosphatidate cytidylyltransferase 2 (CDS2)
5. CDP-DG(22:5(4Z,7Z,10Z,13Z,16Z)/18:2(9Z,12Z)) + Glycerol 3-phosphate => PGP(22:5(4Z,7Z,10Z,13Z,16Z)/18:2(9Z,12Z)) + Cytidine monophosphate; catalyst: CDP-diacylglycerol--glycerol-3-phosphate 3-phosphatidyltransferase, mitochondrial (PGS1)

References
PMID 16678169, PMID 21173190, PMID 22409430, PMID 18238778, PMID 16460752, PMID 24549054, PMID 7772607, PMID 14702039, PMID 17974005